A KEGG organism pathway
Organism: Podarcis muralis (common wall lizard) (Eukaryotes > Animals > Reptiles > Squamata) (part 6 of 13)
Projected from a reference pathway through KEGG orthologs, so not all of it need apply to this organism.

Reaction sequence 96
4. 2-Oxoglutarate + Enzyme N6-(lipoyl)lysine => [Dihydrolipoyllysine-residue succinyltransferase] S-succinyldihydrolipoyllysine. 2-Oxoglutarate + Thiamin diphosphate <=> 3-Carboxy-1-hydroxypropyl-ThPP + CO2 (R00621, EC 1.2.4.2). Catalysed by 2-oxoglutarate dehydrogenase E1 component: OGDH (114585658), OGDHL (114597120). Then: 3-Carboxy-1-hydroxypropyl-ThPP + Enzyme N6-(lipoyl)lysine <=> [Dihydrolipoyllysine-residue succinyltransferase] S-succinyldihydrolipoyllysine + Thiamin diphosphate (R03316, EC 1.2.4.2). Catalysed by 2-oxoglutarate dehydrogenase E1 component: OGDH, OGDHL. Alternatively: 2-Oxoglutarate + Enzyme N6-(lipoyl)lysine <=> [Dihydrolipoyllysine-residue succinyltransferase] S-succinyldihydrolipoyllysine + CO2 (R01700, EC 1.2.4.2). Catalysed by 2-oxoglutarate dehydrogenase E1 component: OGDH, OGDHL.
5. [Dihydrolipoyllysine-residue succinyltransferase] S-succinyldihydrolipoyllysine => Succinyl-CoA + Enzyme N6-(dihydrolipoyl)lysine. Succinyl-CoA + Enzyme N6-(dihydrolipoyl)lysine <=> CoA + [Dihydrolipoyllysine-residue succinyltransferase] S-succinyldihydrolipoyllysine (R02570, EC 2.3.1.61). Catalysed by 2-oxoglutarate dehydrogenase E2 component (dihydrolipoamide succinyltransferase): DLST.
6. Enzyme N6-(dihydrolipoyl)lysine <=> Enzyme N6-(lipoyl)lysine. Reaction R07618 (DLD), as in step 7 of reaction sequence 9.
7. Succinyl-CoA <=> Succinate. GTP + Succinate + CoA <=> GDP + Orthophosphate + Succinyl-CoA (R00432, EC 6.2.1.4). Catalysed by succinyl-CoA synthetase alpha subunit: SUCLG1 (114604145), 114604152; succinyl-CoA synthetase beta subunit: SUCLA2 (114582758), SUCLG2 (114591855), 114607310, 114607324. Alternatively: ITP + Succinate + CoA <=> IDP + Orthophosphate + Succinyl-CoA (R00727, EC 6.2.1.4). Catalysed by succinyl-CoA synthetase alpha subunit: SUCLG1, 114604152; succinyl-CoA synthetase beta subunit: SUCLA2, SUCLG2, 114607310, 114607324.
8. Succinate <=> Fumarate. Quinone + Succinate <=> Hydroquinone + Fumarate (R02164, EC 1.3.5.1). Catalysed by succinate dehydrogenase (ubiquinone) flavoprotein subunit: SDHA (114581481); succinate dehydrogenase (ubiquinone) iron-sulfur subunit: SDHB (114602765); succinate dehydrogenase (ubiquinone) cytochrome b560 subunit: SDHC (114586557).
9. Fumarate <=> (S)-Malate. (S)-Malate <=> Fumarate + H2O (R01082, EC 4.2.1.2). Catalysed by fumarate hydratase, class II: FH (114582582).
10. (S)-Malate <=> Oxaloacetate. (S)-Malate + NAD+ <=> Oxaloacetate + NADH + H+ (R00342, EC 1.1.1.37). Catalysed by malate dehydrogenase: MDH1 (114593506); malate dehydrogenase: MDH2 (114585377).

Reaction sequence 97 (genes listed for only part of it)
1. D-Ribulose 1,5-bisphosphate <=> 2-Phosphoglycolate + 3-Phospho-D-glycerate. Reaction R03140. No gene is listed for this step.
2. 2-Phosphoglycolate <=> Glycolate. 2-Phosphoglycolate + H2O <=> Glycolate + Orthophosphate (R01334, EC 3.1.3.18). Catalysed by phosphoglycolate phosphatase: PGP (114584800).
3. Glycolate + Oxygen <=> Glyoxylate + Hydrogen peroxide (R00475, EC 1.1.3.15). Catalysed by (S)-2-hydroxy-acid oxidase: HAO2 (114587985), HAO1 (114593656).
4. Hydrogen peroxide => Oxygen. 2 Hydrogen peroxide <=> Oxygen + 2 H2O (R00009, EC 1.11.1.6). Catalysed by catalase: 114596534, 114596547.
5. From the product of step 3: Glyoxylate + L-Glutamate <=> 2-Oxoglutarate + Glycine. Glycine + 2-Oxoglutarate <=> Glyoxylate + L-Glutamate (R00372, EC 2.6.1.44). Catalysed by alanine-glyoxylate transaminase / (R)-3-amino-2-methylpropionate-pyruvate transaminase: AGXT2 (114606480); alanine-glyoxylate transaminase / serine-glyoxylate transaminase / serine-pyruvate transaminase: 114590373, AGXT (114597676).
- Alternative to step 5: Glyoxylate <=> Glycine. L-Alanine + Glyoxylate <=> Pyruvate + Glycine (R00369, EC 2.6.1.44). Catalysed by alanine-glyoxylate transaminase / (R)-3-amino-2-methylpropionate-pyruvate transaminase: AGXT2; alanine-glyoxylate transaminase / serine-glyoxylate transaminase / serine-pyruvate transaminase: 114590373, AGXT.
6. Glycine <=> L-Serine. Reaction R00945 (SHMT1, SHMT2), as in step 1 of reaction sequence 42.
7. L-Serine + Glyoxylate <=> Hydroxypyruvate + Glycine (R00588, EC 2.6.1.45). Catalysed by alanine-glyoxylate transaminase / serine-glyoxylate transaminase / serine-pyruvate transaminase: 114590373, AGXT.
8. Hydroxypyruvate <=> D-Glycerate. D-Glycerate + NAD+ <=> Hydroxypyruvate + NADH + H+ (R01388, EC 1.1.1.81). Catalysed by glyoxylate/hydroxypyruvate reductase: GRHPR (114587374). Alternatively: D-Glycerate + NADP+ <=> Hydroxypyruvate + NADPH + H+ (R01392, EC 1.1.1.79, 1.1.1.81). Catalysed by glyoxylate/hydroxypyruvate reductase: GRHPR.
9. D-Glycerate <=> 3-Phospho-D-glycerate. Reaction R01514. No gene is listed for this step.
10. From the product of step 7: Glycine <=> Ammonia. Reaction R01221 (GLDC, DLD, AMT, GCSH), as in step 4 of reaction sequence 58.

Reaction sequence 98
1. L-Glutamine <=> Carbamoyl phosphate. 2 ATP + L-Glutamine + HCO3- + H2O <=> 2 ADP + Orthophosphate + L-Glutamate + Carbamoyl phosphate (R00575, EC 6.3.5.5). Catalysed by carbamoyl-phosphate synthase / aspartate carbamoyltransferase / dihydroorotase: CAD (114595016).
2. Carbamoyl phosphate <=> N-Carbamoyl-L-aspartate. Carbamoyl phosphate + L-Aspartate <=> Orthophosphate + N-Carbamoyl-L-aspartate (R01397, EC 2.1.3.2). Catalysed by carbamoyl-phosphate synthase / aspartate carbamoyltransferase / dihydroorotase: CAD.
3. N-Carbamoyl-L-aspartate <=> (S)-Dihydroorotate. (S)-Dihydroorotate + H2O <=> N-Carbamoyl-L-aspartate (R01993, EC 3.5.2.3). Catalysed by carbamoyl-phosphate synthase / aspartate carbamoyltransferase / dihydroorotase: CAD.
4. (S)-Dihydroorotate <=> Orotate. (S)-Dihydroorotate + Quinone <=> Orotate + Hydroquinone (R01868, EC 1.3.5.2). Catalysed by dihydroorotate dehydrogenase: DHODH (114602077).
5. Orotate + 5-Phospho-alpha-D-ribose 1-diphosphate <=> Orotidine 5'-phosphate. Orotidine 5'-phosphate + Diphosphate <=> Orotate + 5-Phospho-alpha-D-ribose 1-diphosphate (R01870, EC 2.4.2.10). Catalysed by uridine monophosphate synthetase: UMPS (114604021).
6. Orotidine 5'-phosphate <=> UMP. Orotidine 5'-phosphate <=> UMP + CO2 (R00965, EC 4.1.1.23). Catalysed by uridine monophosphate synthetase: UMPS.

Reaction sequence 99 (genes listed for only part of it)
1. Propanoyl-CoA <=> Propenoyl-CoA. Electron-transferring flavoprotein + Propanoyl-CoA <=> Reduced electron-transferring flavoprotein + Propenoyl-CoA (R04432, EC 1.3.8.1). Catalysed by butyryl-CoA dehydrogenase: ACADS. Alternatively: Propanoyl-CoA + Oxygen <=> Propenoyl-CoA + Hydrogen peroxide (R12356, EC 1.3.3.6). Catalysed by acyl-CoA oxidase: ACOX1, ACOX3.
2. Propenoyl-CoA <=> 3-Hydroxypropionyl-CoA. 3-Hydroxypropionyl-CoA <=> Propenoyl-CoA + H2O (R03045, EC 4.2.1.17). Catalysed by enoyl-CoA hydratase: ECHS1; enoyl-CoA hydratase / 3-hydroxyacyl-CoA dehydrogenase / 3,2-trans-enoyl-CoA isomerase: EHHADH; enoyl-CoA hydratase / long-chain 3-hydroxyacyl-CoA dehydrogenase: HADHA.
3. 3-Hydroxypropionyl-CoA <=> 3-Hydroxypropanoate. 3-Hydroxypropanoate + CoA <=> 3-Hydroxypropionyl-CoA + H2O (R03158, EC 3.1.2.4). Catalysed by 3-hydroxyisobutyryl-CoA hydrolase: HIBCH (114607338).
4. 3-Hydroxypropanoate <=> 3-Oxopropanoate. Reaction R01608. No gene is listed for this step.
5. 3-Oxopropanoate <=> Acetyl-CoA. 3-Oxopropanoate + CoA + NAD+ <=> Acetyl-CoA + CO2 + NADH + H+ (R00705, EC 1.2.1.18, 1.2.1.27). Catalysed by malonate-semialdehyde dehydrogenase (acetylating) / methylmalonate-semialdehyde dehydrogenase: ALDH6A1 (114592094). Alternatively: 3-Oxopropanoate + CoA + NADP+ <=> Acetyl-CoA + CO2 + NADPH + H+ (R00706, EC 1.2.1.18). Catalysed by malonate-semialdehyde dehydrogenase (acetylating) / methylmalonate-semialdehyde dehydrogenase: ALDH6A1.

Reaction sequence 100 (genes listed for only part of it)
1. L-Glutamyl-tRNA(Glu) <=> (S)-4-Amino-5-oxopentanoate. Reaction R04109. No gene is listed for this step.
2. (S)-4-Amino-5-oxopentanoate <=> 5-Aminolevulinate. Reaction R02272. No gene is listed for this step.
3. 5-Aminolevulinate <=> Porphobilinogen. Reaction R00036 (ALAD), as in step 2 of reaction sequence 22.
4. Porphobilinogen <=> Hydroxymethylbilane. Reaction R00084 (HMBS), as in step 3 of reaction sequence 22.
5. Hydroxymethylbilane <=> Uroporphyrinogen III. Reaction R03165 (UROS), as in step 4 of reaction sequence 22.
6. Uroporphyrinogen III <=> Coproporphyrinogen III. Reaction R03197 (UROD), as in step 5 of reaction sequence 22.
7. Coproporphyrinogen III <=> Coproporphyrin III. Coproporphyrinogen III + 3 Oxygen <=> Coproporphyrin III + 3 Hydrogen peroxide (R04178, EC 1.3.3.15). Catalysed by protoporphyrinogen/coproporphyrinogen III oxidase: PPOX.
8. Coproporphyrin III <=> Fe-coproporphyrin III. Fe-coproporphyrin III + 2 H+ <=> Coproporphyrin III + Fe2+ (R11329, EC 4.99.1.9). Catalysed by protoporphyrin/coproporphyrin ferrochelatase: FECH.
9. Fe-coproporphyrin III <=> Heme. Reaction R11522. No gene is listed for this step.

Reaction sequence 101 (genes listed for only part of it)
1. [Protein]-L-serine + UDP-N-acetyl-D-galactosamine <=> Tn antigen. UDP-N-acetyl-D-galactosamine + [Protein]-L-serine <=> UDP + Tn antigen (R05907, EC 2.4.1.41). Catalysed by polypeptide N-acetylgalactosaminyltransferase: GALNT1 (114582211), GALNT17 (114585406), GALNT9 (114586825), GALNT10 (114591383), GALNT6 (114593015), GALNT2 (114594376), GALNT14 (114594595), GALNT16 (114594986), GALNT18 (114597862), GALNT12 (114601031), GALNT7 (114604151), GALNTL6 (114604448), GALNT13 (114605155), GALNT5 (114605219), GALNT3 (114605917), GALNT11 (114607000), GALNT15 (114607038), GALNT4 (114607434), 114607695.
2. Tn antigen <=> Thomsen-Friedenreich antigen. UDP-D-galactose + Tn antigen <=> UDP + Thomsen-Friedenreich antigen (R05908, EC 2.4.1.122). Catalysed by glycoprotein-N-acetylgalactosamine 3-beta-galactosyltransferase: 114586421, C1GALT1 (114607087); C1GALT1-specific chaperone 1: C1GALT1C1 (114589001).
3. Thomsen-Friedenreich antigen <=> (Gal)1 (GalNAc)1 (GlcNAc)1 (Ser/Thr)1. UDP-N-acetyl-D-glucosamine + Thomsen-Friedenreich antigen <=> UDP + G00025 (R05912, EC 2.4.1.102). Catalysed by beta-1,3-galactosyl-O-glycosyl-glycoprotein beta-1,6-N-acetylglucosaminyltransferase: GCNT1 (114606431); N-acetylglucosaminyltransferase 3, mucin type: GCNT3 (114584869); beta-1,6-N-acetylglucosaminyltransferase 4: GCNT4 (114606599).
4. From the product of step 1: Tn antigen <=> (GalNAc)1 (GlcNAc)1 (Ser/Thr)1. Reaction R05909. No gene is listed for this step.
5. (GalNAc)1 (GlcNAc)1 (Ser/Thr)1 <=> (GalNAc)1 (GlcNAc)2 (Ser/Thr)1. UDP-N-acetyl-D-glucosamine + G00028 <=> UDP + G00029 (R05915, EC 2.4.1.148). Catalysed by N-acetylglucosaminyltransferase 3, mucin type: GCNT3.
6. From the product of step 1: Tn antigen <=> (GalNAc)1 (GlcNAc)1 (Ser/Thr)1. UDP-N-acetyl-D-glucosamine + Tn antigen <=> UDP + G00031 (R05910, EC 2.4.1.102). Catalysed by beta-1,3-galactosyl-O-glycosyl-glycoprotein beta-1,6-N-acetylglucosaminyltransferase: GCNT1.

Reaction sequence 102 (genes listed for only part of it)
1. L-Aspartate <=> Iminoaspartate. L-Aspartate + NAD+ <=> Iminoaspartate + NADH + H+ (R07410, EC 1.4.1.21). Catalysed by aspartate dehydrogenase: ASPDH (114582574). Alternatively: L-Aspartate + NADP+ <=> Iminoaspartate + NADPH + H+ (R07407, EC 1.4.1.21). Catalysed by aspartate dehydrogenase: ASPDH.
2. Iminoaspartate <=> Quinolinate. Reaction R04292. No gene is listed for this step.
3. Quinolinate <=> Nicotinate D-ribonucleotide. Reaction R03348 (QPRT), as in step 7 of reaction sequence 24.
4. Nicotinate D-ribonucleotide <=> Deamino-NAD+. Reaction R03005 (NMNAT2, NMNAT3, NMNAT1), as in step 8 of reaction sequence 24.
5. Deamino-NAD+ <=> NAD+. Reaction R00257 (NADSYN1), as in step 9 of reaction sequence 24.

Reaction sequence 103
1. Octanoyl-[acp] <=> [Lipoyl-carrier protein E2]-N6-octanoyl-L-lysine. Octanoyl-[acp] + Lipoyl-carrier protein E2 <=> [Lipoyl-carrier protein E2]-N6-octanoyl-L-lysine + Acyl-carrier protein (R12427, EC 2.3.1.181). Catalysed by lipoyltransferase 1: LIPT1.
2. [Lipoyl-carrier protein E2]-N6-octanoyl-L-lysine <=> Enzyme N6-(dihydrolipoyl)lysine. [Lipoyl-carrier protein E2]-N6-octanoyl-L-lysine + [Fe-S] cluster scaffold protein carrying a [4Fe-4S]2+ cluster + 2 S-Adenosyl-L-methionine + 2 Reduced [2Fe-2S] ferredoxin + 8 H+ <=> Enzyme N6-(dihydrolipoyl)lysine + [Fe-S] cluster scaffold protein + 2 Hydrogen sulfide + 4 Fe2+ + 2 L-Methionine + 2 5'-Deoxyadenosine + 2 Oxidized [2Fe-2S] ferredoxin (R12423, EC 2.8.1.8). Catalysed by lipoyl synthase: LIAS.
3. From the substrate of step 1: Octanoyl-[acp] <=> [Glycine cleavage system H]-N6-octanoyl-L-lysine. Reaction R12428 (LIPT2), as in step 1 of reaction sequence 82.
4. [Glycine cleavage system H]-N6-octanoyl-L-lysine <=> Dihydrolipoylprotein. Reaction R12424 (LIAS), as in step 2 of reaction sequence 82.

Reaction sequence 104 (genes listed for only part of it)
1. Betaine <=> N,N-Dimethylglycine. Reaction R13016. No gene is listed for this step.
2. N,N-Dimethylglycine <=> Sarcosine. Reaction R01565 (DMGDH), as in step 2 of reaction sequence 83.
3. Sarcosine <=> Glycine. Sarcosine + H2O + Oxygen <=> Glycine + Formaldehyde + Hydrogen peroxide (R00610, EC 1.5.3.1). Catalysed by sarcosine oxidase / L-pipecolate oxidase: PIPOX (114585730).
4. Glycine <=> L-Serine. Reaction R00945 (SHMT1, SHMT2), as in step 1 of reaction sequence 42.
5. L-Serine <=> Pyruvate. L-Serine <=> Pyruvate + Ammonia (R00220, EC 4.3.1.17, 4.3.1.19). Catalysed by threonine dehydratase: 114597077; L-serine/L-threonine ammonia-lyase: 114587153, 114587154.

Reaction sequence 105 (genes listed for only part of it)
1. Progesterone <=> 11-Deoxycorticosterone. Progesterone + [Reduced NADPH---hemoprotein reductase] + Oxygen <=> 11-Deoxycorticosterone + [Oxidized NADPH---hemoprotein reductase] + H2O (R02213, EC 1.14.14.16). Catalysed by steroid 21-monooxygenase: CYP21A2.
2. 11-Deoxycorticosterone <=> Corticosterone. 11-Deoxycorticosterone + 2 Reduced ferredoxin + Oxygen + 2 H+ <=> Corticosterone + 2 Oxidized ferredoxin + H2O (R03851, EC 1.14.15.4). Catalysed by steroid 11beta-monooxygenase: 114600140.
3. Corticosterone <=> 18-Hydroxycorticosterone. Reaction R03262. No gene is listed for this step.
4. 18-Hydroxycorticosterone <=> Aldosterone. Reaction R03263. No gene is listed for this step.

Reaction sequence 106 (genes listed for only part of it)
1. Dimethylallyl diphosphate + Isopentenyl diphosphate <=> Geranyl diphosphate. Dimethylallyl diphosphate + Isopentenyl diphosphate <=> Diphosphate + Geranyl diphosphate (R01658, EC 2.5.1.1). Catalysed by farnesyl diphosphate synthase: FDPS (114586416).
2. Geranyl diphosphate + Isopentenyl diphosphate <=> trans,trans-Farnesyl diphosphate. Geranyl diphosphate + Isopentenyl diphosphate <=> Diphosphate + trans,trans-Farnesyl diphosphate (R02003, EC 2.5.1.10). Catalysed by farnesyl diphosphate synthase: FDPS.
3. trans,trans-Farnesyl diphosphate + Isopentenyl diphosphate <=> Geranylgeranyl diphosphate. Reaction R02061. No gene is listed for this step.

Reaction sequence 107 (genes listed for only part of it)
1. Cholic acid <=> Choloyl-CoA. Reaction R02794. No gene is listed for this step.
2. Choloyl-CoA <=> Taurocholate. Choloyl-CoA + Taurine <=> CoA + Taurocholate (R03720, EC 2.3.1.65). Catalysed by bile acid-CoA:amino acid N-acyltransferase: BAAT.
3. From the product of step 1: Choloyl-CoA <=> Glycocholate. Choloyl-CoA + Glycine <=> CoA + Glycocholate (R03718, EC 2.3.1.65). Catalysed by bile acid-CoA:amino acid N-acyltransferase: BAAT.

Reaction sequence 108 (genes listed for only part of it)
1. Phosphatidate <=> CDP-diacylglycerol. CTP + Phosphatidate <=> Diphosphate + CDP-diacylglycerol (R01799, EC 2.7.7.41). Catalysed by phosphatidate cytidylyltransferase: CDS2 (114602692), CDS1 (114604008).
2. CDP-diacylglycerol <=> Phosphatidylserine. Reaction R01800. No gene is listed for this step.
3. Phosphatidylserine <=> Phosphatidylethanolamine. Phosphatidylserine <=> Phosphatidylethanolamine + CO2 (R02055, EC 4.1.1.65). Catalysed by phosphatidylserine decarboxylase: PISD (114586509).

Further reactions
- Obtusifoliol <=> 4alpha-Methyl-5alpha-ergosta-8,14,24(28)-trien-3beta-ol. Obtusifoliol + 3 [Reduced NADPH---hemoprotein reductase] + 3 Oxygen <=> 4alpha-Methyl-5alpha-ergosta-8,14,24(28)-trien-3beta-ol + Formate + 3 [Oxidized NADPH---hemoprotein reductase] + 4 H2O (R05731, EC 1.14.14.154). Catalysed by sterol 14alpha-demethylase: CYP51A1.
- 4alpha-Methyl-5alpha-ergosta-8,14,24(28)-trien-3beta-ol <=> 4alpha-Methylfecosterol. 4alpha-Methyl-5alpha-ergosta-8,14,24(28)-trien-3beta-ol + NADPH + H+ <=> 4alpha-Methylfecosterol + NADP+ (R07483, EC 1.3.1.70). Catalysed by Delta14-sterol reductase: TM7SF2.
- 4alpha-Methylfecosterol <=> 24-Methylenelophenol (R07484, EC 5.3.3.5). Catalysed by cholestenol Delta-isomerase: EBP.
- Delta7-Avenasterol <=> 5-Dehydroavenasterol. Delta7-Avenasterol + 2 Ferrocytochrome b5 + Oxygen + 2 H+ <=> 5-Dehydroavenasterol + 2 Ferricytochrome b5 + 2 H2O (R07486, EC 1.14.19.20). Catalysed by Delta7-sterol 5-desaturase: SC5D.
- 5-Dehydroavenasterol <=> Isofucosterol (R07487, EC 1.3.1.21). Catalysed by 7-dehydrocholesterol reductase: 114596913, DHCR7.
- Isofucosterol <=> beta-Sitosterol. Isofucosterol + NADPH + H+ <=> beta-Sitosterol + NADP+ (R07488, EC 1.3.1.-). Catalysed by Delta24-sterol reductase: DHCR24.
- Episterol <=> 5-Dehydroepisterol. Episterol + 2 Ferrocytochrome b5 + Oxygen + 2 H+ <=> 5-Dehydroepisterol + 2 Ferricytochrome b5 + 2 H2O (R07491, EC 1.14.19.20). Catalysed by Delta7-sterol 5-desaturase: SC5D.
- 5-Dehydroepisterol <=> 24-Methylenecholesterol (R07492, EC 1.3.1.21). Catalysed by 7-dehydrocholesterol reductase: 114596913, DHCR7.
- 24-Methylenecholesterol <=> Campesterol. 24-Methylenecholesterol + NADPH + H+ <=> Campesterol + NADP+ (R07493, EC 1.3.1.-). Catalysed by Delta24-sterol reductase: DHCR24.
- (3S)-Citramalyl-CoA <=> Acetyl-CoA + Pyruvate (R00237, EC 4.1.3.25). Catalysed by (S)-citramalyl-CoA lyase: CLYBL (114596526).
- OPC8-CoA <=> trans-2-Enoyl-OPC8-CoA. OPC8-CoA + FAD <=> trans-2-Enoyl-OPC8-CoA + FADH2 (R07888, EC 1.3.3.6). Catalysed by acyl-CoA oxidase: ACOX1, ACOX3.
- 3-Oxo-OPC8-CoA <=> OPC6-CoA. OPC6-CoA + Acetyl-CoA <=> CoA + 3-Oxo-OPC8-CoA (R07891, EC 2.3.1.16). Catalysed by acetyl-CoA acyltransferase 1: ACAA1.
- OPC6-CoA <=> trans-2-Enoyl-OPC6-CoA. OPC6-CoA + FAD <=> trans-2-Enoyl-OPC6-CoA + FADH2 (R07892, EC 1.3.3.6). Catalysed by acyl-CoA oxidase: ACOX1, ACOX3.
- 3-Oxo-OPC6-CoA <=> OPC4-CoA. OPC4-CoA + Acetyl-CoA <=> CoA + 3-Oxo-OPC6-CoA (R07895, EC 2.3.1.16). Catalysed by acetyl-CoA acyltransferase 1: ACAA1.
- OPC4-CoA <=> trans-2-Enoyl-OPC4-CoA. OPC4-CoA + FAD <=> trans-2-Enoyl-OPC4-CoA + FADH2 (R07896, EC 1.3.3.6). Catalysed by acyl-CoA oxidase: ACOX1, ACOX3.
- 3-Oxo-OPC4-CoA <=> (+)-7-Isojasmonic acid CoA. (+)-7-Isojasmonic acid CoA + Acetyl-CoA <=> CoA + 3-Oxo-OPC4-CoA (R07899, EC 2.3.1.16). Catalysed by acetyl-CoA acyltransferase 1: ACAA1.
- Pyruvate <=> Oxaloacetate. ATP + Pyruvate + HCO3- <=> ADP + Orthophosphate + Oxaloacetate (R00344, EC 6.4.1.1). Catalysed by pyruvate carboxylase: PC (114586759).
- Citrate <=> Acetyl-CoA. ATP + Citrate + CoA <=> ADP + Orthophosphate + Acetyl-CoA + Oxaloacetate (R00352, EC 2.3.3.8). Catalysed by ATP citrate (pro-S)-lyase: ACLY (114581513).
- (2S)-Ethylmalonyl-CoA <=> (2R)-Ethylmalonyl-CoA (R09979, EC 5.1.99.1). Catalysed by methylmalonyl-CoA/ethylmalonyl-CoA epimerase: MCEE.
- 2-Oxoglutarate <=> L-Glutamate. L-Glutamate + NADP+ + H2O <=> 2-Oxoglutarate + Ammonia + NADPH + H+ (R00248, EC 1.4.1.3). Catalysed by glutamate dehydrogenase (NAD(P)+): GLUD1 (114597128).
- D-Erythrose 4-phosphate + Glycerone phosphate <=> Sedoheptulose 1,7-bisphosphate. Sedoheptulose 1,7-bisphosphate <=> Glycerone phosphate + D-Erythrose 4-phosphate (R01829, EC 4.1.2.13). Catalysed by fructose-bisphosphate aldolase, class I: ALDOA, ALDOC, ALDOB.
- 7,8-Dihydroneopterin 3'-triphosphate <=> 7,8-Dihydroneopterin. 7,8-Dihydroneopterin 3'-triphosphate + 3 H2O <=> 7,8-Dihydroneopterin + 3 Orthophosphate (R04620, EC 3.1.3.1). Catalysed by alkaline phosphatase: ALPI (114598109), 114598110, ALPL (114602795).
- Dihydropteroate <=> Dihydrofolate. ATP + Dihydropteroate + L-Glutamate <=> ADP + Orthophosphate + Dihydrofolate (R02237, EC 6.3.2.17). Catalysed by folylpolyglutamate synthase: FPGS (114588865).
- Isopentenyl phosphate <=> Isopentenyl diphosphate. ATP + Isopentenyl phosphate <=> ADP + Isopentenyl diphosphate (R10093, EC 2.7.4.26). Catalysed by isopentenyl phosphate kinase: 114599410.
- 3-Methyl-2-oxobutanoic acid <=> L-Valine. L-Valine + 2-Oxoglutarate <=> 3-Methyl-2-oxobutanoic acid + L-Glutamate (R01214, EC 2.6.1.42). Catalysed by branched-chain amino acid aminotransferase: BCAT2, BCAT1.
- (S)-3-Methyl-2-oxopentanoic acid <=> L-Isoleucine. L-Isoleucine + 2-Oxoglutarate <=> (S)-3-Methyl-2-oxopentanoic acid + L-Glutamate (R02199, EC 2.6.1.42). Catalysed by branched-chain amino acid aminotransferase: BCAT2, BCAT1.
- D-Glycerate <=> 2-Phospho-D-glycerate. D-Glycerate + ATP <=> 2-Phospho-D-glycerate + ADP (R08572, EC 2.7.1.165). Catalysed by glycerate 2-kinase: GLYCTK (114591573).
- L-Glutamate <=> L-Glutamyl-tRNA(Glu). tRNA(Glu) + L-Glutamate + ATP <=> L-Glutamyl-tRNA(Glu) + Diphosphate + AMP (R05578, EC 6.1.1.17). Catalysed by glutamyl-tRNA synthetase: EARS2 (114584572); bifunctional glutamyl/prolyl-tRNA synthetase: EPRS1 (114594657).
- Malonyl-[acp] methyl ester <=> 3-Ketoglutaryl-[acp] methyl ester. Malonyl-[acp] methyl ester + Malonyl-[acyl-carrier protein] <=> 3-Ketoglutaryl-[acp] methyl ester + CO2 + Acyl-carrier protein (R10115, EC 2.3.1.179). Catalysed by 3-oxoacyl-[acyl-carrier-protein] synthase II: OXSM.
- Glutaryl-[acp] methyl ester <=> 3-Ketopimeloyl-[acp] methyl ester. Glutaryl-[acp] methyl ester + Malonyl-[acyl-carrier protein] <=> 3-Ketopimeloyl-[acp] methyl ester + CO2 + Acyl-carrier protein (R10119, EC 2.3.1.179). Catalysed by 3-oxoacyl-[acyl-carrier-protein] synthase II: OXSM.
- alpha-D-Sedoheptulopyranose 7-phosphate <=> 2-epi-5-epi-Valiolone. alpha-D-Sedoheptulopyranose 7-phosphate <=> 2-epi-5-epi-Valiolone + Orthophosphate (R10937, EC 4.2.3.152). Catalysed by 2-epi-5-epi-valiolone synthase: 114592775.
- Uridine <=> alpha-D-Ribose 1-phosphate. Uridine + Orthophosphate <=> Uracil + alpha-D-Ribose 1-phosphate (R01876, EC 2.4.2.3). Catalysed by uridine phosphorylase: UPP1 (114582486), UPP2 (114605260).
- Riboflavin <=> FMN. ATP + Riboflavin <=> ADP + FMN (R00549, EC 2.7.1.26). Catalysed by riboflavin kinase: RFK (114606528).
- FMN <=> FAD. ATP + FMN <=> Diphosphate + FAD (R00161, EC 2.7.7.2). Catalysed by FAD synthetase: FLAD1 (114586693).
- 5-Methoxy-2-methyl-3-(all-trans-polyprenyl)benzene-1,4-diol <=> 3-Demethylubiquinol. 5-Methoxy-2-methyl-3-(all-trans-polyprenyl)benzene-1,4-diol + Reduced acceptor + Oxygen <=> 3-Demethylubiquinol + Acceptor + H2O (R12067, EC 1.14.99.60). Catalysed by 3-demethoxyubiquinol 3-hydroxylase: COQ7.
- L-Cystathionine <=> L-Homocysteine. L-Cystathionine + H2O <=> L-Homocysteine + Ammonia + Pyruvate (R01286, EC 4.4.1.13). Catalysed by kynurenine---oxoglutarate transaminase / cysteine-S-conjugate beta-lyase / glutamine---phenylpyruvate transaminase: KYAT1 (114589595), KYAT3 (114598781).
- L-Homocysteine <=> L-Methionine. 5-Methyltetrahydrofolate + L-Homocysteine <=> Tetrahydrofolate + L-Methionine (R00946, EC 2.1.1.13). Catalysed by 5-methyltetrahydrofolate--homocysteine methyltransferase: MTR (114594426).
- Cob(II)yrinate a,c diamide <=> Adenosyl cobyrinate a,c diamide. 2 ATP + 2 Cob(II)yrinate a,c diamide + [Reduced NADPH---hemoprotein reductase] <=> 2 Triphosphate + 2 Adenosyl cobyrinate a,c diamide + [Oxidized NADPH---hemoprotein reductase] (R12184, EC 2.5.1.17). Catalysed by cob(I)alamin adenosyltransferase: MMAB (114583652).
- 5-Carboxy-2-pentenoyl-CoA <=> (3S)-3-Hydroxyadipyl-CoA. 5-Carboxy-2-pentenoyl-CoA + H2O <=> (3S)-3-Hydroxyadipyl-CoA (R06942, EC 4.2.1.17). Catalysed by enoyl-CoA hydratase: ECHS1; enoyl-CoA hydratase / 3-hydroxyacyl-CoA dehydrogenase / 3,2-trans-enoyl-CoA isomerase: EHHADH; enoyl-CoA hydratase / long-chain 3-hydroxyacyl-CoA dehydrogenase: HADHA.
- (3S)-3-Hydroxyadipyl-CoA <=> 3-Oxoadipyl-CoA. (3S)-3-Hydroxyadipyl-CoA + NAD+ <=> 3-Oxoadipyl-CoA + NADH + H+ (R06941, EC 1.1.1.35). Catalysed by 3-hydroxyacyl-CoA dehydrogenase: HADH; enoyl-CoA hydratase / 3-hydroxyacyl-CoA dehydrogenase / 3,2-trans-enoyl-CoA isomerase: EHHADH.
- D-Fructose 6-phosphate <=> D-Mannose 6-phosphate. D-Mannose 6-phosphate <=> D-Fructose 6-phosphate (R00772, EC 5.3.1.8). Catalysed by mannose-6-phosphate isomerase: MPI (114603998).
- L-Galactose <=> L-Galactono-1,4-lactone. L-Galactose + NAD+ <=> L-Galactono-1,4-lactone + NADH + H+ (R07675, EC 1.1.1.122). Catalysed by D-threo-aldose 1-dehydrogenase: HSD17B14 (114581497).
- Oxaloacetate <=> L-Aspartate. L-Aspartate + 2-Oxoglutarate <=> Oxaloacetate + L-Glutamate (R00355, EC 2.6.1.1). Catalysed by aspartate aminotransferase, cytoplasmic: 114585883, GOT1L1, GOT1; aspartate aminotransferase, mitochondrial: GOT2.
- Pyruvate <=> L-Alanine. L-Alanine + 2-Oxoglutarate <=> Pyruvate + L-Glutamate (R00258, EC 2.6.1.2). Catalysed by alanine transaminase: GPT (114600149), GPT2 (114602250).
- 7,8-Dihydroneopterin 3'-triphosphate <=> 6-Carboxy-5,6,7,8-tetrahydropterin. 7,8-Dihydroneopterin 3'-triphosphate + H2O <=> 6-Carboxy-5,6,7,8-tetrahydropterin + Acetaldehyde + Triphosphate (R09959, EC 4.1.2.50). Catalysed by 6-pyruvoyltetrahydropterin/6-carboxytetrahydropterin synthase: 114585329, 114585330, 114585688.
- Acetate <=> Acetyl-CoA. ATP + Acetate + CoA <=> AMP + Diphosphate + Acetyl-CoA (R00235, EC 6.2.1.1). Catalysed by acetyl-CoA synthetase: 114592008, ACSS1 (114594841), ACSS2 (114599487).
- 2-Oxo-3-hydroxy-4-phosphobutanoate <=> O-Phospho-4-hydroxy-L-threonine. O-Phospho-4-hydroxy-L-threonine + 2-Oxoglutarate <=> 2-Oxo-3-hydroxy-4-phosphobutanoate + L-Glutamate (R05085, EC 2.6.1.52). Catalysed by phosphoserine aminotransferase: PSAT1.
- Pyridoxine phosphate <=> Pyridoxal phosphate. Pyridoxine phosphate + Oxygen <=> Hydrogen peroxide + Pyridoxal phosphate (R00278, EC 1.4.3.5). Catalysed by pyridoxamine 5'-phosphate oxidase: PNPO (114581551).
- Thiamin monophosphate <=> Thiamine. Thiamin monophosphate + H2O <=> Thiamine + Orthophosphate (R02135, EC 3.1.3.1, 3.1.3.2). Catalysed by alkaline phosphatase: ALPI, 114598110, ALPL; low molecular weight phosphotyrosine protein phosphatase: ACP1 (114593750).
- Thiamine <=> Thiamin diphosphate. ATP + Thiamine <=> AMP + Thiamin diphosphate (R00619, EC 2.7.6.2). Catalysed by thiamine pyrophosphokinase: TPK1 (114607901).
- L-Tryptophan <=> Tryptamine. L-Tryptophan <=> Tryptamine + CO2 (R00685, EC 4.1.1.105, 4.1.1.28). Catalysed by aromatic-L-amino-acid/L-tryptophan decarboxylase: DDC.
- 2-trans,6-trans-Farnesal <=> Farnesoic acid. 2-trans,6-trans-Farnesal + NAD+ + H2O <=> Farnesoic acid + NADH + H+ (R08146, EC 1.2.1.3). Catalysed by aldehyde dehydrogenase (NAD+): ALDH3A2, ALDH2, ALDH16A1.
- L-Threonine <=> 2-Oxobutanoate. L-Threonine <=> 2-Oxobutanoate + Ammonia (R00996, EC 4.3.1.19). Catalysed by threonine dehydratase: 114597077; L-serine/L-threonine ammonia-lyase: 114587153, 114587154.
- L-Cystathionine <=> L-Cysteine. L-Cystathionine + H2O <=> L-Cysteine + Ammonia + 2-Oxobutanoate (R01001, EC 4.4.1.1). Catalysed by cystathionine gamma-lyase: CTH (114598858).
- L-Tyrosine <=> Tyramine. L-Tyrosine <=> Tyramine + CO2 (R00736, EC 4.1.1.28). Catalysed by aromatic-L-amino-acid/L-tryptophan decarboxylase: DDC.
- Ammonia <=> L-Glutamine. ATP + L-Glutamate + Ammonia <=> ADP + Orthophosphate + L-Glutamine (R00253, EC 6.3.1.2). Catalysed by glutamine synthetase: 114589060, GLUL (114598515).
- (2R)-3-Sulfolactate <=> 3-Sulfopyruvate. (2R)-3-Sulfolactate + NAD+ <=> 3-Sulfopyruvate + NADH + H+ (R07136, EC 1.1.1.37). Catalysed by malate dehydrogenase: MDH1; malate dehydrogenase: MDH2.
- N-Acetylornithine <=> L-Ornithine. N-Acetylornithine + H2O <=> Acetate + L-Ornithine (R00669, EC 3.5.1.14). Catalysed by aminoacylase: ACY1 (114591568).
- L-Aspartate <=> beta-Alanine. L-Aspartate <=> beta-Alanine + CO2 (R00489, EC 4.1.1.11, 4.1.1.15). Catalysed by glutamate decarboxylase: 114600089, GAD1, GAD2; sulfinoalanine decarboxylase / aspartate 1-decarboxylase: CSAD (114586224), GADL1 (114607753).
- Acetoacetate <=> (R)-3-Hydroxybutanoate. (R)-3-Hydroxybutanoate + NAD+ <=> Acetoacetate + NADH + H+ (R01361, EC 1.1.1.30). Catalysed by 3-hydroxybutyrate dehydrogenase: 114598178, BDH1 (114598215).
- Spermine <=> 3-Aminopropanal. Spermine + Oxygen + H2O <=> Spermidine + 3-Aminopropanal + Hydrogen peroxide (R09076, EC 1.5.3.16). Catalysed by spermine oxidase: SMOX (114604214).
- 3-Aminopropanal <=> beta-Alanine. 3-Aminopropanal + NAD+ + H2O <=> beta-Alanine + NADH + H+ (R00904, EC 1.2.1.3, 1.2.1.5). Catalysed by aldehyde dehydrogenase (NAD+): ALDH3A2, ALDH2, ALDH16A1; aldehyde dehydrogenase (NAD(P)+): ALDH3B1 (114602234); aldehyde dehydrogenase family 9 member A1: ALDH9A1; aldehyde dehydrogenase family 7 member A1: ALDH7A1, 114606885.
- dTDP-glucose <=> dTDP-4-oxo-6-deoxy-D-glucose. dTDP-glucose <=> dTDP-4-oxo-6-deoxy-D-glucose + H2O (R06513, EC 4.2.1.46). Catalysed by dTDP-glucose 4,6-dehydratase: TGDS (114596565).
- N-Acetyl-alpha-D-galactosamine 1-phosphate <=> UDP-N-acetyl-D-galactosamine. UTP + N-Acetyl-alpha-D-galactosamine 1-phosphate <=> Diphosphate + UDP-N-acetyl-D-galactosamine (R10183, EC 2.7.7.83). Catalysed by UDP-N-acetylglucosamine/UDP-N-acetylgalactosamine diphosphorylase: UAP1L1, UAP1.
- Glycerone <=> Glycerone phosphate. ATP + Glycerone <=> ADP + Glycerone phosphate (R01011, EC 2.7.1.29). Catalysed by triose/dihydroxyacetone kinase / FAD-AMP lyase (cyclizing): TKFC (114600735).
- L-Arginine <=> Agmatine. L-Arginine <=> Agmatine + CO2 (R00566, EC 4.1.1.19). Catalysed by arginine decarboxylase: AZIN2 (114601695).
- (S)-Malate <=> Pyruvate + CO2. (S)-Malate + NADP+ <=> Pyruvate + CO2 + NADPH + H+ (R00216, EC 1.1.1.40). Catalysed by malate dehydrogenase (oxaloacetate-decarboxylating)(NADP+): ME1 (114593907), ME3 (114595605).
- Sulfate <=> Adenylyl sulfate. ATP + Sulfate <=> Diphosphate + Adenylyl sulfate (R00529, EC 2.7.7.4). Catalysed by 3'-phosphoadenosine 5'-phosphosulfate synthase: PAPSS2 (114597277), PAPSS1 (114603891).
- Adenylyl sulfate <=> 3'-Phosphoadenylyl sulfate. ATP + Adenylyl sulfate <=> ADP + 3'-Phosphoadenylyl sulfate (R00509, EC 2.7.1.25). Catalysed by 3'-phosphoadenosine 5'-phosphosulfate synthase: PAPSS2, PAPSS1.
- 2,5-Dioxopentanoate <=> 2-Oxoglutarate. 2,5-Dioxopentanoate + NADP+ + H2O <=> 2-Oxoglutarate + NADPH + H+ (R00264, EC 1.2.1.3). Catalysed by aldehyde dehydrogenase (NAD+): ALDH3A2, ALDH2, ALDH16A1.
- Phenylpyruvate <=> L-Phenylalanine. L-Phenylalanine + 2-Oxoglutarate <=> Phenylpyruvate + L-Glutamate (R00694, EC 2.6.1.1, 2.6.1.5). Catalysed by tyrosine aminotransferase: TAT; aspartate aminotransferase, cytoplasmic: 114585883, GOT1L1, GOT1; aspartate aminotransferase, mitochondrial: GOT2.

This pathway is Metabolic pathways - Podarcis muralis (common wall lizard).
KEGG pathway pmua01100
